A KEGG organism pathway
Organism: Bacillus sp. R45 (Prokaryotes > Bacteria > Bacilli > Bacillus)
Derived from the reference map by orthology, which does not show that the pathway is active here.
Only part of this genome's gene assignments is listed here.

[Reactions]
* Phenylpyruvate <=> L-Phenylalanine. L-Phenylalanine + 2-Oxoglutarate <=> Phenylpyruvate + L-Glutamate (R00694, EC 2.6.1.9). Catalysed by histidinol-phosphate aminotransferase: hisC (L3V45_10935).

This pathway is Phenylalanine metabolism - Bacillus sp. R45.
KEGG pathway bacx00360
Class: Metabolism > Amino acid metabolism
